SRR9274816.asm1 (Gibbons-Lab/2021_microbiome_course_data): Transport (part 1 of 2)
Organism: an organism or community that the file does not name
167 reactions and 112 genes.
The model file names no subsystems; reactions are grouped by the subsystem or pathway that their identifiers have in BiGG, VMH, KEGG or MetaCyc, so a group may be only a fragment of its pathway.

reaction | equation | compartment | EC | gene rule | PMID
2 Phosphoglycolate transport inout via proton symport | 2-Phosphoglycolate [extracellular space] + H+ [extracellular space] ⇌ 2-Phosphoglycolate [cytosol] + H+ [cytosol] | several | - | - | -
3 methylbutanoic acid transport H symport | 3 methylbutanoic acid [cytosol] + H+ [cytosol] ⇌ 3 methylbutanoic acid [extracellular space] + H+ [extracellular space] | several | - | - | -
MNXR68734 | 4-Hydroxy-benzyl alcohol [extracellular space] ⇌ 4-Hydroxy-benzyl alcohol [cytosol] | several | - | - | -
Trans-4-Hydroxy-L-proline transport (transport mechanism unknown - evidence from biolog data) | Trans 4 Hydroxy L proline [extracellular space] ⇌ Trans 4 Hydroxy L proline [cytosol] | several | - | - | -
Acetoacetate transport (transport mechanism unknown - evidence from biolog data) | Acetoacetate [extracellular space] ⇌ Acetoacetate [cytosol] | several | - | - | -
N-Acetyl-D-glucosamine transport via PEP:Pyr PTS | N-Acetyl-D-glucosamine [extracellular space] + Phosphoenolpyruvate [cytosol] → N-Acetyl-D-glucosamine 6-phosphate [cytosol] + Pyruvate [cytosol] | several | - | k141_15_110 or k141_48_167 or (k141_15_110 and k141_48_167) | -
Galactose transport via PTS | D-Galactose [extracellular space] + Phosphoenolpyruvate [cytosol] ⇌ D-Galactose 6-phosphate [cytosol] + Pyruvate [cytosol] | several | - | k141_48_167 | -
L-alanine transport via ABC system | L-Alanine [extracellular space] + ATP [cytosol] + H2O [cytosol] → ADP [cytosol] + L-Alanine [cytosol] + H+ [cytosol] + Phosphate [cytosol] | several | - | k141_44_194 or k141_44_90 or k141_44_91 or k141_46_121 or (k141_44_222 and k141_44_223 and k141_44_224 and k141_44_225 and k141_44_226) | -
Arbutin transport via PEPPyr PTS | Arbutin [extracellular space] + Phosphoenolpyruvate [cytosol] → Arbutin 6-phosphate [cytosol] + Pyruvate [cytosol] | several | - | k141_48_167 or (k141_15_110 and k141_48_167) | -
L-arabinose transport via ABC system | L-Arabinose [extracellular space] + ATP [cytosol] + H2O [cytosol] → ADP [cytosol] + L-Arabinose [cytosol] + H+ [cytosol] + Phosphate [cytosol] | several | 3.6.3.17 | k141_8_5 and k141_8_51 | -
L-arabinose transport via proton symport | L-Arabinose [extracellular space] + H+ [extracellular space] → L-Arabinose [cytosol] + H+ [cytosol] | several | - | k141_28_16 or k141_8_42 or k141_8_52 | -
L-ascorbate transport via PEP:Pyr PTS | L-Ascorbate [extracellular space] + Phosphoenolpyruvate [cytosol] → L-ascorbate-6-phosphate [cytosol] + Pyruvate [cytosol] | several | - | k141_48_167 | -
L-aspartate transport via ABC system | L-Aspartate [extracellular space] + ATP [cytosol] + H2O [cytosol] → ADP [cytosol] + L-Aspartate [cytosol] + H+ [cytosol] + Phosphate [cytosol] | several | 3.6.3.21 | k141_44_194 or k141_44_89 or k141_44_90 or k141_44_91 or k141_46_121 or (k141_44_90 and k141_44_91) | -
Beta Alanine transport in via proton symport | Beta-Alanine [extracellular space] + H+ [extracellular space] → Beta-Alanine [cytosol] + H+ [cytosol] | several | - | k141_12_134 or k141_16_6 | -
Biotin ABC transporter | ATP [cytosol] + Biotin [extracellular space] + H2O [cytosol] → ADP [cytosol] + Biotin [cytosol] + H+ [cytosol] + Phosphate [cytosol] | several | - | k141_44_68 and k141_50_81 | -
Calcium efflux  via ABC system | ATP [cytosol] + Calcium [cytosol] + H2O [cytosol] → ADP [cytosol] + Calcium [extracellular space] + H+ [cytosol] + Phosphate [cytosol] | several | 3.6.3.8 | k141_8_13 | -
Cadmium transport out via ABC system | ATP [cytosol] + Cadmium [cytosol] + H2O [cytosol] → ADP [cytosol] + Cadmium [extracellular space] + H+ [cytosol] + Phosphate [cytosol] | several | 3.6.3.3, 3.6.3.46 | k141_48_63 or k141_9_59 | -
Cellobiose transport via ATP transporter | ATP [cytosol] + Cellobiose [extracellular space] + H2O [cytosol] → ADP [cytosol] + Cellobiose [cytosol] + H+ [cytosol] + Phosphate [cytosol] | several | - | k141_29_72 | -
Choline sulfate transport in via ABC system | ATP [cytosol] + Choline sulfate [extracellular space] + H2O [cytosol] → ADP [cytosol] + Choline sulfate [cytosol] + H+ [cytosol] + Phosphate [cytosol] | several | - | k141_50_53 | -
COAt | CoA [extracellular space] ⇌ CoA [cytosol] | several | - | - | -
L-carnitine transport via ABC system | ATP [cytosol] + L-Carnitine [extracellular space] + H2O [cytosol] → ADP [cytosol] + L-Carnitine [cytosol] + H+ [cytosol] + Phosphate [cytosol] | several | - | k141_50_53 | -
L-cysteine transport via ABC system | ATP [cytosol] + L-Cysteine [extracellular space] + H2O [cytosol] → ADP [cytosol] + L-Cysteine [cytosol] + H+ [cytosol] + Phosphate [cytosol] | several | 3.6.3.21 | k141_44_194 or k141_44_90 or k141_44_91 or k141_46_121 or (k141_44_167 and k141_44_197 and k141_44_90) | -
Major Facilitator(MFS) TCDB:2.A.1.14.6 | Chloride [extracellular space] ⇌ Chloride [cytosol] | several | - | k141_48_73 | -
D-alanine transport via proton symport | D-Alanine [extracellular space] + H+ [extracellular space] → D-Alanine [cytosol] + H+ [cytosol] | several | - | k141_48_88 or k141_48_92 | -
Dextrin transport in via proton symport | Dextrin [extracellular space] + H+ [extracellular space] → Dextrin [cytosol] + H+ [cytosol] | several | - | - | -
Dipeptide transport via ABC system  ala asp | Ala L asp L [extracellular space] + ATP [cytosol] + H2O [cytosol] → ADP [cytosol] + Ala L asp L [cytosol] + H+ [cytosol] + Phosphate [cytosol] | several | - | k141_29_102 and k141_29_71 and k141_29_72 | -
Dipeptide transport via ABC system  gly glu | ATP [cytosol] + Gly glu L [extracellular space] + H2O [cytosol] → ADP [cytosol] + Gly glu L [cytosol] + H+ [cytosol] + Phosphate [cytosol] | several | - | k141_29_102 and k141_29_71 and k141_29_72 | -
Dipeptide transport via ABC system  met ala | ATP [cytosol] + H2O [cytosol] + Met L ala L C8H16N2O3S [extracellular space] → ADP [cytosol] + H+ [cytosol] + Met L ala L C8H16N2O3S [cytosol] + Phosphate [cytosol] | several | - | k141_29_102 and k141_29_71 and k141_29_72 | -
Dipeptide transport via ABC system  gly asp | ATP [cytosol] + Gly asp L [extracellular space] + H2O [cytosol] → ADP [cytosol] + Gly asp L [cytosol] + H+ [cytosol] + Phosphate [cytosol] | several | - | k141_29_102 and k141_29_71 and k141_29_72 | -
Dipeptide transport via ABC system  gly pro L | ATP [cytosol] + Gly pro L C7H12N2O3 [extracellular space] + H2O [cytosol] → ADP [cytosol] + Gly pro L C7H12N2O3 [cytosol] + H+ [cytosol] + Phosphate [cytosol] | several | - | k141_29_102 and k141_29_71 and k141_29_72 | -
Dipeptide transport via ABC system  cgly | ATP [cytosol] + Cys Gly [extracellular space] + H2O [cytosol] → ADP [cytosol] + Cys Gly [cytosol] + H+ [cytosol] + Phosphate [cytosol] | several | - | k141_29_102 and k141_29_71 and k141_29_72 | -
Dipeptide transport via ABC system  ala glu | Ala L glu L [extracellular space] + ATP [cytosol] + H2O [cytosol] → ADP [cytosol] + Ala L glu L [cytosol] + H+ [cytosol] + Phosphate [cytosol] | several | - | k141_29_102 and k141_29_71 and k141_29_72 | -
Dipeptide transport via ABC system  gly asn | ATP [cytosol] + Gly asn L [extracellular space] + H2O [cytosol] → ADP [cytosol] + Gly asn L [cytosol] + H+ [cytosol] + Phosphate [cytosol] | several | - | k141_29_102 and k141_29_71 and k141_29_72 | -
5-Deoxy-D-ribose transport by diffusion | 5'-deoxyribose [cytosol] → 5'-deoxyribose [extracellular space] | several | - | - | -
D-serine transport via proton symport | H+ [extracellular space] + D-Serine [extracellular space] → H+ [cytosol] + D-Serine [cytosol] | several | - | k141_48_88 or k141_48_92 | -
1-deoxy-d-xyluose transport | 1-deoxy-D-xylulose [extracellular space] ⇌ 1-deoxy-D-xylulose [periplasm] | several | - | - | -
Iron (II) transport via ABC system | ATP [cytosol] + Fe2+ [extracellular space] + H2O [cytosol] → ADP [cytosol] + Fe2+ [cytosol] + H+ [cytosol] + Phosphate [cytosol] | several | - | k141_29_52 or k141_44_53 or k141_49_39 | -
Iron (III) transport via ABC system | ATP [cytosol] + Iron (Fe3+) [extracellular space] + H2O [cytosol] → ADP [cytosol] + Iron (Fe3+) [cytosol] + H+ [cytosol] + Phosphate [cytosol] | several | 3.6.3.30 | k141_12_12 or k141_44_202 or k141_46_103 or k141_46_17 | -
Ferric iron uptake, plasma membrane | Iron (Fe3+) [extracellular space] ⇌ Iron (Fe3+) [cytosol] | several | - | k141_48_102 | -
Iron  III  dicitrate transport via ABC system | ATP [cytosol] + 2 Citrate [extracellular space] + Iron (Fe3+) [extracellular space] + H2O [cytosol] → ADP [cytosol] + 2 Citrate [cytosol] + Iron (Fe3+) [cytosol] + H+ [cytosol] + Phosphate [cytosol] | several | - | k141_46_103 or k141_46_17 | -
D-fructose transport via PEP:Pyr PTS | D-Fructose [extracellular space] + Phosphoenolpyruvate [cytosol] → D-Fructose 1-phosphate [cytosol] + Pyruvate [cytosol] | several | - | k141_48_167 | -
D-fructose transport in via proton symport (periplasm) | D-Fructose [periplasm] + H+ [periplasm] → D-Fructose [cytosol] + H+ [cytosol] | several | - | k141_29_193 | -
Galactomannan transport via ABC system | ATP [cytosol] + Galactomannan(n=4 repeat units mannose, alpha-1,4 man) [extracellular space] + H2O [cytosol] → ADP [cytosol] + Galactomannan(n=4 repeat units mannose, alpha-1,4 man) [cytosol] + H+ [cytosol] + Phosphate [cytosol] | several | - | k141_29_69 and k141_29_70 | -
Galactomannan transport via ABC system | ATP [cytosol] + Galactomannan(n=6 repeat units mannose, alpha-1,4 man) [extracellular space] + H2O [cytosol] → ADP [cytosol] + Galactomannan(n=6 repeat units mannose, alpha-1,4 man) [cytosol] + H+ [cytosol] + Phosphate [cytosol] | several | - | k141_29_69 and k141_29_70 | -
Galactitol transport via PEP:Pyr PTS | Galactitol [extracellular space] + Phosphoenolpyruvate [cytosol] → Galactitol 1-phosphate [cytosol] + Pyruvate [cytosol] | several | - | k141_48_167 | -
D-galactose transport via ABC system | ATP [cytosol] + D-Galactose [extracellular space] + H2O [cytosol] → ADP [cytosol] + D-Galactose [cytosol] + H+ [cytosol] + Phosphate [cytosol] | several | 3.6.3.17 | k141_28_40 and k141_28_41 | -
D galactose transport in via proton symport | D-Galactose [extracellular space] + H+ [extracellular space] → D-Galactose [cytosol] + H+ [cytosol] | several | - | k141_20_38 or k141_28_16 or k141_29_193 | -
D-glucosamine transport via PEP:Pyr PTS | D-Glucosamine [extracellular space] + Phosphoenolpyruvate [cytosol] → D-Glucosamine 6-phosphate [cytosol] + Pyruvate [cytosol] | several | - | k141_15_110 or k141_48_167 | -
D gluconate transport via proton symport | D Gluconate [extracellular space] + H+ [extracellular space] → D Gluconate [cytosol] + H+ [cytosol] | several | - | k141_49_23 | -
D-gluconate transport via proton symport, reversible | D-Gluconate [extracellular space] + H+ [extracellular space] → D-Gluconate [cytosol] + H+ [cytosol] | several | - | k141_49_23 | -
D-glucose transport via ABC system | ATP [cytosol] + D-Glucose [extracellular space] + H2O [cytosol] → ADP [cytosol] + D-Glucose [cytosol] + H+ [cytosol] + Phosphate [cytosol] | several | 3.6.3.17 | (k141_28_40 and k141_28_41) or (k141_8_18 and k141_8_51) or (k141_8_25 and k141_8_5) or (k141_48_154 and k141_48_155 and k141_8_25) | -
D-glucose transport via PEP:Pyr PTS | D-Glucose [extracellular space] + Phosphoenolpyruvate [cytosol] → D-Glucose 6-phosphate [cytosol] + Pyruvate [cytosol] | several | - | k141_15_110 or k141_48_167 or (k141_15_110 and k141_48_167) | -
L-glutamine transport via ABC system | ATP [cytosol] + L-Glutamine [extracellular space] + H2O [cytosol] → ADP [cytosol] + L-Glutamine [cytosol] + H+ [cytosol] + Phosphate [cytosol] | several | 3.6.3.21 | k141_44_194 or k141_44_65 or k141_44_90 or k141_44_91 or k141_46_121 or (k141_44_159 and k141_44_164) or (k141_44_166 and k141_44_194) or (k141_44_90 and k141_44_91) or (k141_44_164 and k141_44_166 and k141_44_167 and k141_44_90) or (k141_44_166 and k141_44_87 and k141_44_88 and k141_44_89) | -
Glucan transport via ATP transporter | ATP [cytosol] + Beta-1,3/1,4-glucan (Barley, n=6, Glc beta1->3,4 Glc) [extracellular space] + H2O [cytosol] → ADP [cytosol] + Beta-1,3/1,4-glucan (Barley, n=6, Glc beta1->3,4 Glc) [cytosol] + H+ [cytosol] + Phosphate [cytosol] | several | - | - | -
Glucan transport via ATP transporter | ATP [cytosol] + Beta-1,3/1,4-glucan (Barley, n=4, Glc beta1->3,4 Glc) [extracellular space] + H2O [cytosol] → ADP [cytosol] + Beta-1,3/1,4-glucan (Barley, n=4, Glc beta1->3,4 Glc) [cytosol] + H+ [cytosol] + Phosphate [cytosol] | several | - | - | -
L-glutamate transport via ABC system | ATP [cytosol] + L-Glutamate [extracellular space] + H2O [cytosol] → ADP [cytosol] + L-Glutamate [cytosol] + H+ [cytosol] + Phosphate [cytosol] | several | 3.6.3.21 | k141_44_194 or k141_44_89 or k141_44_90 or k141_44_91 or k141_46_121 or (k141_44_90 and k141_44_91) | -
Glycine betaine transport via ABC system | ATP [cytosol] + Glycine betaine [extracellular space] + H2O [cytosol] → ADP [cytosol] + Glycine betaine [cytosol] + H+ [cytosol] + Phosphate [cytosol] | several | - | k141_12_12 or k141_16_20 or k141_29_52 or k141_50_53 or (k141_16_19 and k141_16_20) | -
Sn-Glycerol 3-phosphate transport via ABC system | ATP [cytosol] + Glycerol 3-phosphate [extracellular space] + H2O [cytosol] → ADP [cytosol] + Glycerol 3-phosphate [cytosol] + H+ [cytosol] + Phosphate [cytosol] | several | 3.6.3.20 | (k141_28_49 and k141_48_155) or (k141_44_247 and k141_48_155 and k141_8_25) | -
Glycine transport via ABC system | ATP [cytosol] + Glycine [periplasm] + H2O [cytosol] → ADP [cytosol] + Glycine [cytosol] + H+ [cytosol] + Phosphate [cytosol] | several | - | (k141_44_166 and k141_44_87 and k141_44_89) or (k141_44_222 and k141_44_223 and k141_44_224 and k141_44_225 and k141_44_226) | -
Glutathione transport | ATP [cytosol] + Reduced glutathione [extracellular space] + H2O [cytosol] → ADP [cytosol] + Reduced glutathione [cytosol] + H+ [cytosol] + Phosphate [cytosol] | several | - | k141_29_102 or (k141_29_102 and k141_29_70) or (k141_29_102 and k141_29_71) or (k141_44_167 and k141_44_90) or (k141_29_102 and k141_29_70 and k141_29_71) | -
H2s transport (diffusion) | Hydrogen sulfide [cytosol] ⇌ Hydrogen sulfide [extracellular space] | several | - | none (spontaneous) | -
L-histidine transport via ABC system | ATP [cytosol] + H2O [cytosol] + L-Histidine [extracellular space] → ADP [cytosol] + H+ [cytosol] + L-Histidine [cytosol] + Phosphate [cytosol] | several | 3.6.3.21 | k141_44_194 or k141_44_86 or k141_44_90 or k141_44_91 or k141_46_121 | -
L histidine reversible transport via proton symport | H+ [extracellular space] + L-Histidine [extracellular space] → H+ [cytosol] + L-Histidine [cytosol] | several | - | k141_12_134 | -
Hydroxymethl pyrimidine phosphate ABC transport | 4-Amino-5-hydroxymethyl-2-methylpyrimidine [extracellular space] + ATP [cytosol] + H2O [cytosol] → 4-Amino-5-hydroxymethyl-2-methylpyrimidine [cytosol] + ADP [cytosol] + H+ [cytosol] + Phosphate [cytosol] | several | - | k141_16_2 and k141_50_68 | -
Hydroquinone transport inout via proton symport | H+ [extracellular space] + Hydroquinone [extracellular space] ⇌ H+ [cytosol] + Hydroquinone [cytosol] | several | - | - | -
L-isoleucine transport via ABC system | ATP [cytosol] + H2O [cytosol] + L-Isoleucine [extracellular space] → ADP [cytosol] + H+ [cytosol] + L-Isoleucine [cytosol] + Phosphate [cytosol] | several | - | k141_44_194 or k141_44_90 or k141_44_91 or k141_46_121 or (k141_44_222 and k141_44_223 and k141_44_224 and k141_44_225 and k141_44_226) | -
L isoleucine reversible transport via proton symport | H+ [extracellular space] + L-Isoleucine [extracellular space] → H+ [cytosol] + L-Isoleucine [cytosol] | several | - | k141_44_16 and k141_44_17 | -
Myo-Inositol transport (transport mechanism unknown - evidence from biolog data) | Myo-Inositol [extracellular space] ⇌ Myo-Inositol [cytosol] | several | - | - | -
Inositol transport in via ABC transport | ATP [cytosol] + H2O [cytosol] + Myo-Inositol [extracellular space] → ADP [cytosol] + H+ [cytosol] + Myo-Inositol [cytosol] + Phosphate [cytosol] | several | - | k141_28_41 and k141_8_19 and k141_8_25 | -
Inositol transport in via proton symport | H+ [extracellular space] + Myo-Inositol [extracellular space] → H+ [cytosol] + Myo-Inositol [cytosol] | several | - | k141_28_16 or k141_29_81 | -
Lactose transport via ABC system (import) | ATP [cytosol] + H2O [cytosol] + Lactose [extracellular space] → ADP [cytosol] + H+ [cytosol] + Lactose [cytosol] + Phosphate [cytosol] | several | - | (k141_48_155 and k141_8_18) or (k141_8_18 and k141_8_51) | -
Cysteate transport via ABC system | L-Cysteate [extracellular space] + ATP [cytosol] + H2O [cytosol] → L-Cysteate [cytosol] + ADP [cytosol] + H+ [cytosol] + Phosphate [cytosol] | several | - | k141_44_258 | -
L-leucine transport via ABC system | ATP [cytosol] + H2O [cytosol] + L-Leucine [extracellular space] → ADP [cytosol] + H+ [cytosol] + L-Leucine [cytosol] + Phosphate [cytosol] | several | - | k141_44_194 or k141_44_90 or k141_44_91 or k141_46_121 or (k141_44_222 and k141_44_223 and k141_44_224 and k141_44_225 and k141_44_226) | -
L-leucine transport in via sodium symport | L-Leucine [periplasm] + Sodium [periplasm] ⇌ L-Leucine [cytosol] + Sodium [cytosol] | several | - | - | -
L leucine reversible transport via proton symport | H+ [extracellular space] + L-Leucine [extracellular space] → H+ [cytosol] + L-Leucine [cytosol] | several | - | k141_44_177 or (k141_44_16 and k141_44_17) | -
Lipoate transport via proton symport | H+ [extracellular space] + Lipoate [extracellular space] → H+ [cytosol] + Lipoate [cytosol] | several | - | k141_9_23 | -
Laminoribiose transport via ABC-transporter | ATP [cytosol] + H2O [cytosol] + Laminaribiose [extracellular space] → ADP [cytosol] + H+ [cytosol] + Laminaribiose [cytosol] + Phosphate [cytosol] | several | - | k141_28_40 and k141_28_41 | -
MALTHPabc | ATP [cytosol] + H2O [cytosol] + Maltoheptaose [extracellular space] → ADP [cytosol] + H+ [cytosol] + Maltoheptaose [cytosol] + Phosphate [cytosol] | several | - | k141_8_25 and k141_8_5 | -
Maltohexaose transport via ABC system | ATP [cytosol] + H2O [cytosol] + Maltohexaose [extracellular space] → ADP [cytosol] + H+ [cytosol] + Maltohexaose [cytosol] + Phosphate [cytosol] | several | - | k141_28_40 and k141_28_41 and k141_8_25 | -
Maltotriose transport via ABC system | ATP [cytosol] + H2O [cytosol] + Maltotriose [extracellular space] → ADP [cytosol] + H+ [cytosol] + Maltotriose [cytosol] + Phosphate [cytosol] | several | 3.6.3 | k141_28_40 or (k141_28_40 and k141_28_41) or (k141_28_40 and k141_28_41 and k141_8_25) | -
Maltose transport via ABC system | ATP [cytosol] + H2O [cytosol] + Maltose [extracellular space] → ADP [cytosol] + H+ [cytosol] + Maltose [cytosol] + Phosphate [cytosol] | several | 3.6.3.19 | k141_28_40 or k141_8_25 or (k141_28_40 and k141_28_41) or (k141_8_18 and k141_8_51) or (k141_8_25 and k141_8_5) or (k141_8_4 and k141_8_5) or (k141_28_40 and k141_28_41 and k141_28_43) or (k141_48_154 and k141_48_155 and k141_8_25) | -
Maltose transport via PEP:Pyr PTS | Maltose [extracellular space] + Phosphoenolpyruvate [cytosol] → Maltose 6'-phosphate [cytosol] + Pyruvate [cytosol] | several | - | k141_15_110 or k141_48_167 or (k141_15_110 and k141_48_167) | -